Bacterial chemotaxis - Leclercia sp. W6
KEGG pathway ley02030
Organism: Leclercia sp. W6 (Prokaryotes > Bacteria > Enterobacteria > Leclercia)
Genes are placed on KEGG's reference pathway by orthology. The organism may not use every step.
Class: Cellular Processes > Cell motility

Chemotaxis is the process by which cells sense chemical gradients in their environment and then move towards more favorable conditions. In chemotaxis, events at the receptors control autophosphorylation of the CheA histidine kinase, and the phosphohistidine is the substrate for the response regulator CheY, which catalyzes the transfer of the phosphoryl group to a conserved aspartate. The resulting CheY-P can interact with the switch mechanism in the motor. This interaction causes a change in behavior, such as in direction or speed of rotation of flagella.

Interactions and regulation (reference wiring, genes placed by orthology):
  Key: -> activation, -| inhibition, => induced expression, =| repressed expression, --- binding, -+- dissociation, ..> indirect effect, -/- lost interaction, ... state change.
  DVA43_03505 [cheA] -> DVA43_03560 [cheY]; DVA43_03555 [cheB]; DVA43_01765 [cheV] (phosphorylation)
  DVA43_03555 [cheB] -> DVA43_04450 [mcp] group (DVA43_04450 [mcp], DVA43_15645 [mcp], DVA43_06600 [tsr], DVA43_14680 [tsr], DVA43_15440 [tsr], DVA43_15535 [tsr], DVA43_03540 [tar], DVA43_05930 [tar], DVA43_21170 [tar], DVA43_05630 [trg], DVA43_06360 [trg], DVA43_03545 [tap]); DVA43_05985 [aer]/DVA43_21165 [aer] (demethylation, inhibition)
  DVA43_05985 [aer]/DVA43_21165 [aer] -> the complex of DVA43_03510 [cheW] + DVA43_03505 [cheA]
  DVA43_04450 [mcp] group -> the complex of DVA43_03510 [cheW] + DVA43_03505 [cheA]
  DVA43_03560 [cheY] ..> the complex of DVA43_03130 [fliN] + DVA43_03135 [fliM] + DVA43_03165 [fliG]
  the complex of DVA43_03130 [fliN] + DVA43_03135 [fliM] + DVA43_03165 [fliG] ..> the complex of motA + DVA43_03500 [motB]
  DVA43_03550 [cheR] -> DVA43_04450 [mcp] group; DVA43_05985 [aer]/DVA43_21165 [aer] (methylation, inhibition)
  DVA43_03565 [cheZ] -| DVA43_03560 [cheY] (dephosphorylation)
  DVA43_03130 [fliN] -| DVA43_03560 [cheY] (dephosphorylation)
  Maltose -> DVA43_16365 [malE]
  DVA43_16365 [malE] -> DVA43_03540 [tar]/DVA43_05930 [tar]/DVA43_21170 [tar]
  DVA43_03540 [tar]/DVA43_05930 [tar]/DVA43_21170 [tar] -> the complex of DVA43_03510 [cheW] + DVA43_03505 [cheA]
  D-Ribose -> DVA43_16115 [rbsB]/DVA43_18095 [rbsB]
  DVA43_16115 [rbsB]/DVA43_18095 [rbsB] -> DVA43_05630 [trg]/DVA43_06360 [trg]
  DVA43_05630 [trg]/DVA43_06360 [trg] -> the complex of DVA43_03510 [cheW] + DVA43_03505 [cheA]
  D-Galactose -> DVA43_02215 [mglB]
  DVA43_02215 [mglB] -> DVA43_05630 [trg]/DVA43_06360 [trg]
  Dipeptide -> DVA43_05740 [dppA]/DVA43_05895 [dppA]/DVA43_16670 [dppA]
  DVA43_05740 [dppA]/DVA43_05895 [dppA]/DVA43_16670 [dppA] -> DVA43_03545 [tap]
  DVA43_03545 [tap] -> the complex of DVA43_03510 [cheW] + DVA43_03505 [cheA]
  Serine -> DVA43_06600 [tsr] group (DVA43_06600 [tsr], DVA43_14680 [tsr], DVA43_15440 [tsr], DVA43_15535 [tsr])
  DVA43_06600 [tsr] group -> the complex of DVA43_03510 [cheW] + DVA43_03505 [cheA]
  L-Aspartate -> DVA43_03540 [tar]/DVA43_05930 [tar]/DVA43_21170 [tar]

Genes:
  DVA43_04450: methyl-accepting chemotaxis protein [K03406]
  DVA43_15645: methyl-accepting chemotaxis protein [K03406]
  DVA43_06600: HAMP domain-containing protein [K05874]
  DVA43_14680: methyl-accepting chemotaxis protein [K05874]
  DVA43_15440: HAMP domain-containing protein [K05874]
  DVA43_15535: HAMP domain-containing protein [K05874]
  DVA43_03540: methyl-accepting chemotaxis protein II [K05875]
  DVA43_05930: HAMP domain-containing protein [K05875]
  DVA43_21170: HAMP domain-containing protein [K05875]
  DVA43_05630: HAMP domain-containing protein [K05876]
  DVA43_06360: HAMP domain-containing protein [K05876]
  DVA43_03545: methyl-accepting chemotaxis protein IV [K05877]
  DVA43_05985: PAS domain S-box protein [K03776]
  DVA43_21165: PAS domain S-box protein [K03776]
  DVA43_16365: maltose/maltodextrin ABC transporter substrate-binding protein MalE [K10108]
  DVA43_16115: transcriptional regulator [K10439]
  DVA43_18095: ribose ABC transporter substrate-binding protein RbsB [K10439]
  DVA43_02215: galactose/glucose ABC transporter substrate-binding protein MglB [K10540]
  DVA43_05740: ABC transporter substrate-binding protein [K12368]
  DVA43_05895: ABC transporter substrate-binding protein [K12368]
  DVA43_16670: ABC transporter substrate-binding protein [K12368]
  DVA43_03505: chemotaxis protein CheA [K03407; EC 2.7.13.3]
  DVA43_03510: chemotaxis protein CheW [K03408]
  DVA43_03560: chemotaxis protein CheY [K03413]
  DVA43_03565: protein phosphatase CheZ [K03414]
  DVA43_03555: chemotaxis response regulator protein-glutamate methylesterase [K03412; EC 3.1.1.61, 3.5.1.44]
  DVA43_01765: chemotaxis protein CheV [K03415]
  DVA43_03550: protein-glutamate O-methyltransferase CheR [K00575; EC 2.1.1.80]
  DVA43_03165: flagellar motor switch protein FliG [K02410]
  DVA43_03135: flagellar motor switch protein FliM [K02416]
  DVA43_03130: flagellar motor switch protein FliN [K02417]
  motA (DVA43_03495): flagellar motor stator protein MotA [K02556]
  DVA43_03500: motility protein MotB [K02557]
